A KEGG organism pathway
Organism: Bordetella bronchiseptica RB50 (Prokaryotes > Bacteria > Betaproteobacteria > Bordetella)
The steps and any description are KEGG's general ones. This genome's genes are matched to them by orthology.

[Reactions]
  1D-myo-Inositol 3-phosphate => myo-Inositol. 1D-myo-Inositol 3-phosphate + H2O <=> myo-Inositol + Orthophosphate (R01187, EC 3.1.3.25). Catalysed by myo-inositol-1(or 4)-monophosphatase: suhB (BB1729), BB4174.
  1-Phosphatidyl-D-myo-inositol => Inositol 1-phosphate. 1-Phosphatidyl-D-myo-inositol + H2O <=> Inositol 1-phosphate + 1,2-Diacyl-sn-glycerol (R03332, EC 3.1.4.3). Catalysed by phospholipase C: BB3406.
  Inositol 1-phosphate => myo-Inositol. Inositol 1-phosphate + H2O <=> myo-Inositol + Orthophosphate (R01185, EC 3.1.3.25). Catalysed by myo-inositol-1(or 4)-monophosphatase: suhB, BB4174.
  3-Oxopropanoate => Acetyl-CoA. 3-Oxopropanoate + CoA + NAD+ <=> Acetyl-CoA + CO2 + NADH + H+ (R00705, EC 1.2.1.18, 1.2.1.27). Catalysed by malonate-semialdehyde dehydrogenase (acetylating) / methylmalonate-semialdehyde dehydrogenase: mmsA (BB0868), BB2936, BB3732.
  3-Oxopropanoate => Acetyl-CoA. 3-Oxopropanoate + CoA + NADP+ <=> Acetyl-CoA + CO2 + NADPH + H+ (R00706, EC 1.2.1.18). Catalysed by malonate-semialdehyde dehydrogenase (acetylating) / methylmalonate-semialdehyde dehydrogenase: mmsA, BB2936, BB3732.
  Glycerone phosphate => D-Glyceraldehyde 3-phosphate. D-Glyceraldehyde 3-phosphate <=> Glycerone phosphate (R01015, EC 5.3.1.1). Catalysed by triosephosphate isomerase (TIM): tpiA (BB3876).
  myo-Inositol 4-phosphate => myo-Inositol. myo-Inositol 4-phosphate + H2O <=> myo-Inositol + Orthophosphate (R01186, EC 3.1.3.25). Catalysed by myo-inositol-1(or 4)-monophosphatase: suhB, BB4174.

The pathway described above: Inositol phosphate metabolism - Bordetella bronchiseptica RB50
KEGG pathway bbr00562
Class: Metabolism > Carbohydrate metabolism
